One subsystem of Ochrobactrum_A_rhizosphaerae_MAG_02_testmultiplegenomes (TheMEMOLab/SalmonMicrobialGenomeAtlas_SMGA), a genome-scale metabolic model of an organism or community that the file does not name: 26 reactions and 30 genes.

1. alcohol dehydrogenase (ethanol), EC 1.1.1.1, 1.1.1.71
   Ethanol + NAD+ <-> Acetaldehyde + H+ + NADH  (cytosol)
   Genes: (Ochrobactrum_A_rhizosphaerae_MAG_02__testmultiplegenomes.RAST.CDS.2650 or Ochrobactrum_A_rhizosphaerae_MAG_02__testmultiplegenomes.RAST.CDS.3658) or Ochrobactrum_A_rhizosphaerae_MAG_02__testmultiplegenomes.RAST.CDS.617

2. Aldehyde Dehydrogenase (Acetaldehyde, NAD), EC 1.2.1.3, 1.2.1.5
   Acetaldehyde + H2O + NAD+ -> Acetate + 2 H+ + NADH  (cytosol)
   Genes: Ochrobactrum_A_rhizosphaerae_MAG_02__testmultiplegenomes.RAST.CDS.1662 or Ochrobactrum_A_rhizosphaerae_MAG_02__testmultiplegenomes.RAST.CDS.3657 or Ochrobactrum_A_rhizosphaerae_MAG_02__testmultiplegenomes.RAST.CDS.2364 or Ochrobactrum_A_rhizosphaerae_MAG_02__testmultiplegenomes.RAST.CDS.2440 or Ochrobactrum_A_rhizosphaerae_MAG_02__testmultiplegenomes.RAST.CDS.1842

3. Acetyl Coenzyme A Synthetase, EC 6.2.1.1
   Acetate + ATP + CoA -> Acetyl-CoA + AMP + Diphosphate  (cytosol)
   Genes: Ochrobactrum_A_rhizosphaerae_MAG_02__testmultiplegenomes.RAST.CDS.741 or Ochrobactrum_A_rhizosphaerae_MAG_02__testmultiplegenomes.RAST.CDS.821

4. Aldehyde Dehydrogenase (Acetaldehyde, NADP), EC 1.2.1.-, 1.2.1.4, 1.2.1.5
   Acetaldehyde + H2O + NADP+ -> Acetate + 2 H+ + NADPH  (cytosol)
   Genes: Ochrobactrum_A_rhizosphaerae_MAG_02__testmultiplegenomes.RAST.CDS.3609

5. aldehyde dehydrogenase D glyceraldehyde NAD
   D-Glyceraldehyde + H2O + NAD+ -> D-glycerate + 2 H+ + NADH  (cytosol)
   Genes: Ochrobactrum_A_rhizosphaerae_MAG_02__testmultiplegenomes.RAST.CDS.1842 or Ochrobactrum_A_rhizosphaerae_MAG_02__testmultiplegenomes.RAST.CDS.2364 or Ochrobactrum_A_rhizosphaerae_MAG_02__testmultiplegenomes.RAST.CDS.3657 or Ochrobactrum_A_rhizosphaerae_MAG_02__testmultiplegenomes.RAST.CDS.2440 or Ochrobactrum_A_rhizosphaerae_MAG_02__testmultiplegenomes.RAST.CDS.1662

6. Enolase, EC 4.2.1.11
   D-Glycerate 2-phosphate <-> H2O + Phosphoenolpyruvate  (cytosol)
   Genes: Ochrobactrum_A_rhizosphaerae_MAG_02__testmultiplegenomes.RAST.CDS.625

7. Pyruvate Kinase, EC 2.7.1.40
   ADP + H+ + Phosphoenolpyruvate -> ATP + Pyruvate  (cytosol)
   Genes: Ochrobactrum_A_rhizosphaerae_MAG_02__testmultiplegenomes.RAST.CDS.757

8. L-Lactate Dehydrogenase, EC 1.1.1.27
   L-lactate + NAD+ <-> H+ + NADH + Pyruvate  (cytosol)
   Genes: Ochrobactrum_A_rhizosphaerae_MAG_02__testmultiplegenomes.RAST.CDS.3783

9. Pyruvate,phosphate dikinase., EC 2.7.9.1
   ATP + phosphate + Pyruvate -> AMP + H+ + Phosphoenolpyruvate + Diphosphate  (cytosol)
   Genes: Ochrobactrum_A_rhizosphaerae_MAG_02__testmultiplegenomes.RAST.CDS.1471

10. GTP:Pyruvate O2-Phosphotransferase
   GDP + H+ + Phosphoenolpyruvate -> GTP + Pyruvate  (cytosol)
   Genes: Ochrobactrum_A_rhizosphaerae_MAG_02__testmultiplegenomes.RAST.CDS.757

11. CTP:Pyruvate O2-Phosphotransferase
   CDP + H+ + Phosphoenolpyruvate -> CTP + Pyruvate  (cytosol)
   Genes: Ochrobactrum_A_rhizosphaerae_MAG_02__testmultiplegenomes.RAST.CDS.757

12. UTP:Pyruvate O2-Phosphotransferase
   H+ + Phosphoenolpyruvate + UDP -> Pyruvate + UTP  (cytosol)
   Genes: Ochrobactrum_A_rhizosphaerae_MAG_02__testmultiplegenomes.RAST.CDS.757

13. DATP:Pyruvate O2-Phosphotransferase, EC 2.7.1.40
   dADP + H+ + Phosphoenolpyruvate -> dATP + Pyruvate  (cytosol)
   Genes: Ochrobactrum_A_rhizosphaerae_MAG_02__testmultiplegenomes.RAST.CDS.757

14. DATP:Pyruvate O2-Phosphotransferase
   dGDP + H+ + Phosphoenolpyruvate -> dGTP + Pyruvate  (cytosol)
   Genes: Ochrobactrum_A_rhizosphaerae_MAG_02__testmultiplegenomes.RAST.CDS.757

15. Fructose-Bisphosphate Aldolase, EC 4.1.2.13
   D-Fructose 1,6-bisphosphate <-> Dihydroxyacetone phosphate + Glyceraldehyde 3-phosphate  (cytosol)
   Genes: Ochrobactrum_A_rhizosphaerae_MAG_02__testmultiplegenomes.RAST.CDS.2112 or Ochrobactrum_A_rhizosphaerae_MAG_02__testmultiplegenomes.RAST.CDS.738

16. Glyceraldehyde-3-Phosphate Dehydrogenase, EC 1.2.1.12, 1.2.1.59
   Glyceraldehyde 3-phosphate + NAD+ + phosphate <-> 3-Phospho-D-glyceroyl phosphate + H+ + NADH  (cytosol)
   Genes: Ochrobactrum_A_rhizosphaerae_MAG_02__testmultiplegenomes.RAST.CDS.734

17. D-Glyceraldehyde-3-phosphate:NADP+ oxidoreductase(phosphorylating)
   Glyceraldehyde 3-phosphate + NADP+ + phosphate <-> 3-Phospho-D-glyceroyl phosphate + H+ + NADPH  (cytosol)
   Genes: Ochrobactrum_A_rhizosphaerae_MAG_02__testmultiplegenomes.RAST.CDS.734

18. Phosphoglycerate Kinase, EC 2.7.2.3
   3-Phospho-D-glycerate + ATP <-> 3-Phospho-D-glyceroyl phosphate + ADP  (cytosol)
   Genes: Ochrobactrum_A_rhizosphaerae_MAG_02__testmultiplegenomes.RAST.CDS.736

19. Fructose-Bisphosphatase, EC 3.1.3.11
   D-Fructose 1,6-bisphosphate + H2O -> D-Fructose 6-phosphate + phosphate  (cytosol)
   Genes: Ochrobactrum_A_rhizosphaerae_MAG_02__testmultiplegenomes.RAST.CDS.2113 or Ochrobactrum_A_rhizosphaerae_MAG_02__testmultiplegenomes.RAST.CDS.2794

20. beta-D-Glucose 6-phosphate ketol-isomerase, EC 5.3.1.9
   beta-D-glucose 6-phosphate <-> D-Fructose 6-phosphate  (cytosol)
   Genes: Ochrobactrum_A_rhizosphaerae_MAG_02__testmultiplegenomes.RAST.CDS.1074 or Ochrobactrum_A_rhizosphaerae_MAG_02__testmultiplegenomes.RAST.CDS.3535

21. Glucose-6-Phosphate Isomerase, EC 5.3.1.9
   D-Glucose 6-phosphate <-> D-Fructose 6-phosphate  (cytosol)
   Genes: Ochrobactrum_A_rhizosphaerae_MAG_02__testmultiplegenomes.RAST.CDS.1074 or Ochrobactrum_A_rhizosphaerae_MAG_02__testmultiplegenomes.RAST.CDS.3535

22. aldose 1-epimerase (glucose), reversible
   beta D-glucose <-> D-glucose  (cytosol)
   Genes: Ochrobactrum_A_rhizosphaerae_MAG_02__testmultiplegenomes.RAST.CDS.1308

23. Hexokinase (D-Glucose:ATP), EC 2.7.1.1, 2.7.1.2
   ATP + D-glucose -> ADP + D-Glucose 6-phosphate + H+  (cytosol)
   Genes: Ochrobactrum_A_rhizosphaerae_MAG_02__testmultiplegenomes.RAST.CDS.2372

24. Phosphoglucomutase, EC 5.4.2.2, 5.4.2.5, 5.4.2.8
   D-Glucose 1-phosphate <-> D-Glucose 6-phosphate  (cytosol)
   Genes: Ochrobactrum_A_rhizosphaerae_MAG_02__testmultiplegenomes.RAST.CDS.3003

25. pyruvate dehydrogenase (dihydrolipoamide dehydrogenase)
   dihydrolipoamide + NAD+ -> H+ + lipoamide + NADH  (cytosol)
   Genes: Ochrobactrum_A_rhizosphaerae_MAG_02__testmultiplegenomes.RAST.CDS.426 or Ochrobactrum_A_rhizosphaerae_MAG_02__testmultiplegenomes.RAST.CDS.1921 or Ochrobactrum_A_rhizosphaerae_MAG_02__testmultiplegenomes.RAST.CDS.2309

26. Phosphoglycerate Mutase, EC 5.4.2.1, 5.4.2.11, 5.4.2.12
   D-Glycerate 2-phosphate <-> 3-Phospho-D-glycerate  (cytosol)
   Genes: Ochrobactrum_A_rhizosphaerae_MAG_02__testmultiplegenomes.RAST.CDS.2369

Subsystem: Glycolysis/gluconeogenesis